Purine metabolism in an organism or community that the file does not name
Subsystem of SRR9220463.asm1 (Gibbons-Lab/2021_microbiome_course_data), a genome-scale metabolic model of an organism or community that the file does not name. It holds 11 reactions and 10 genes.
The model file names no subsystems; reactions are grouped by the subsystem or pathway that their identifiers have in BiGG, VMH, KEGG or MetaCyc, so a group may be only a fragment of its pathway.

reaction | equation | compartment | EC | gene rule | PMID
AGPOP: DGTP:pyruvate 2-O-phosphotransferase, cytosol | DGDP + H+ + Phosphoenolpyruvate => DGTP + Pyruvate | cytosol | 2.7.1.40 | k141_258_244 or k141_258_65 | -
ALLTNt2r: Allantoin transport in via proton symport | Allantoin [extracellular space] + H+ [extracellular space] => Allantoin [cytosol] + H+ [cytosol] | several | - | k141_32_2 | -
ANTDR | ATP + Reduced FMN => DATP + FMN C17H19N4O9P + H2O | cytosol | - | k141_154_35 | -
DGNSK: Deoxyguanosine kinase | ATP + Deoxyguanosine => ADP + DGMP + H+ | cytosol | 2.7.1.113, 2.7.1.145, 2.7.1.74 | k141_162_9 | -
GDPDPKE | ATP + GTP + 6 H+ => AMP + PppGpp | cytosol | - | k141_162_7 | -
GDTPR | H2O + PppGpp => 8 H+ + Phosphate + Guanosine 3',5'-bis(diphosphate) | cytosol | - | k141_186_6 | -
PPGPPDPE | H2O + PppGpp => GTP + 7 H+ + Diphosphate | cytosol | - | k141_162_7 | -
GNNUC: Ribosylpyrimidine nucleosidase | Guanosine + H2O => Guanine + D-Ribose | cytosol | 3.2.2.1, 3.2.2.8 | k141_211_83 or k141_240_89 | -
NDPK9: Nucleoside diphosphate kinase  ATPIDP | ATP + IDP <=> ADP + ITP | cytosol | 2.7.4.6 | k141_1_70 | -
RNTR2_2 | Reduced FMN + GTP => DGTP + FMN C17H19N4O9P + H2O | cytosol | - | k141_154_35 | -
r0280: DATP:pyruvate O2-phosphotransferase Purine metabolism EC:2.7.1.40 | DADP + H+ + Phosphoenolpyruvate => DATP + Pyruvate | cytosol | 2.7.1.40 | k141_258_65 | -